One subsystem of Clostridium_difficile_BI1_SEED_model (emmamglass/reconstructor), a genome-scale metabolic model of Clostridioides difficile BI1: 6 reactions and 5 genes.
The model file names no subsystems; reactions are grouped by the subsystem or pathway that their identifiers have in BiGG, VMH, KEGG or MetaCyc, so a group may be only a fragment of its pathway.

1. D-erythrose 4-phosphate:NAD+ oxidoreductase, EC 1.2.1.72
   H2O + NAD + D-Erythrose4-phosphate -> NADH + 2 H+ + 4-Phosphoerythronate  (cytosol_0)
   Genes: fig|699034.5.peg.1804 or fig|699034.5.peg.3189

2. ATP:pyridoxal 5'-phosphotransferase, EC 2.7.1.35
   ATP + Pyridoxal <-> ADP + Pyridoxal phosphate + H+  (cytosol_0)
   Genes: fig|699034.5.peg.1286 or fig|699034.5.peg.2119

3. O-Phospho-4-hydroxy-L-threonine phospho-lyase (adding water), EC 4.2.3.1
   H2O + 4-(Phosphonooxy)-threonine -> Phosphate + 4-Hydroxy-L-threonine  (cytosol_0)
   Genes: fig|699034.5.peg.2118

4. ATP pyridoxine 5 phosphotransferase, EC 2.7.1.-, 2.7.1.35
   ATP + Pyridoxol <-> ADP + H+ + Pyridoxine phosphate  (cytosol_0)
   Genes: fig|699034.5.peg.1286 or fig|699034.5.peg.2119

5. ATP:pyridoxal 5'-phosphotransferase, EC 2.7.1.35
   ATP + PM <-> ADP + H+ + Pyridoxamine phosphate  (cytosol_0)
   Genes: fig|699034.5.peg.1286 or fig|699034.5.peg.2119

6. Pyridoxal 5 phosphate synthase
   D-Ribulose5-phosphate + Glyceraldehyde3-phosphate + L-Glutamine -> Pyridoxal phosphate + 3 H2O + H+ + Phosphate + L-Glutamate  (cytosol_0)
   Genes: unknown gene

Subsystem: Vitamin B6 metabolism